SRR9274966.asm1 (Gibbons-Lab/2021_microbiome_course_data): Purine and Pyrimidine Biosynthesis
Organism: an organism or community that the file does not name
28 reactions and 32 genes.
The model file names no subsystems; reactions are grouped by the subsystem or pathway that their identifiers have in BiGG, VMH, KEGG or MetaCyc, so a group may be only a fragment of its pathway.

1. Adenylosuccinate synthase (ADSS), EC 6.3.4.4
   L-Aspartate + GTP + IMP -> N6-(1,2-Dicarboxyethyl)-AMP + GDP + 2 H+ + Phosphate  (cytosol)
   Genes: k141_21_70
   Rhea 15753, 15754; KEGG R01135; MetaNetX MNXR95495

2. Adenylsuccinate lyase (ADSL1r), EC 4.3.2.2
   N6-(1,2-Dicarboxyethyl)-AMP <-> AMP + Fumarate  (cytosol)
   Genes: k141_28_80 or k141_65_49
   Rhea 16853, 16854; KEGG R01083; MetaNetX MNXR95493

3. Adenylosuccinate lyase (ADSL2r), EC 4.3.2.2
   (S)-2-[5-Amino-1-(5-phospho-D-ribosyl)imidazole-4-carboxamido]succinate <-> 5-Amino-1-(5-Phospho-D-ribosyl)imidazole-4-carboxamide + Fumarate  (cytosol)
   Genes: k141_28_80 or k141_65_49
   Rhea 23920, 23921; KEGG R04559; MetaNetX MNXR108966

4. Phosphoribosylaminoimidazolecarboxamide formyltransferase (AICART), EC 2.1.2.3
   10-Formyltetrahydrofolate + 5-Amino-1-(5-Phospho-D-ribosyl)imidazole-4-carboxamide <-> 5-Formamido-1-(5-phospho-D-ribosyl)imidazole-4-carboxamide + 5,6,7,8-Tetrahydrofolate  (cytosol)
   Genes: k141_54_98
   Rhea 22192, 22193; KEGG R04560; MetaNetX MNXR95639

5. IMP cyclohydrolase (IMPC), EC 2.1.2.3, 3.5.4.10
   H2O + IMP <-> 5-Formamido-1-(5-phospho-D-ribosyl)imidazole-4-carboxamide  (cytosol)
   Genes: k141_54_98
   Rhea 18445, 18446; KEGG R01127; MetaNetX MNXR100783

6. Phosphoribosylglycinamide formyltransferase (GARFT), EC 2.1.2.2
   10-Formyltetrahydrofolate + N1-(5-Phospho-D-ribosyl)glycinamide <-> N2-Formyl-N1-(5-phospho-D-ribosyl)glycinamide + H+ + 5,6,7,8-Tetrahydrofolate  (cytosol)
   Genes: k141_28_126 or k141_28_145
   Rhea 15053, 15054; KEGG R04325; MetaNetX MNXR99623

7. Phosphoribosylformylglycinamidine synthase (PRFGS), EC 6.3.5.3
   ATP + N2-Formyl-N1-(5-phospho-D-ribosyl)glycinamide + L-Glutamine + H2O -> ADP + 2-(Formamido)-N1-(5-phospho-D-ribosyl)acetamidine + L-Glutamate + 2 H+ + Phosphate  (cytosol)
   Genes: k141_28_128
   Rhea 17129, 17130; MetaNetX MNXR138721

8. Phosphoribosylaminoimidazole synthase (PRAIS), EC 6.3.3.1
   ATP + 2-(Formamido)-N1-(5-phospho-D-ribosyl)acetamidine -> ADP + 5-amino-1-(5-phospho-D-ribosyl)imidazole + H+ + Phosphate  (cytosol)
   Genes: k141_28_144 or k141_28_145
   Rhea 23032, 23033; MetaNetX MNXR138720

9. Phosphoribosylaminoimidazole carboxylase (AIRC2), EC 6.3.4.18
   5-amino-1-(5-phospho-D-ribosyl)imidazole + ATP + Bicarbonate -> 5-phosphoribosyl-5-carboxyaminoimidazole + ADP + H+ + Phosphate  (cytosol)
   Genes: k141_28_151 or k141_28_152
   Rhea 19317, 19318; MetaNetX MNXR95644

10. Phosphoribosylaminoimidazole carboxylase (mutase rxn) (AIRC3), EC 5.4.99.18
   5-amino-1-(5-phospho-D-ribosyl)imidazole-4-carboxylate <-> 5-phosphoribosyl-5-carboxyaminoimidazole  (cytosol)
   Genes: k141_28_152
   Rhea 13193, 13194; KEGG R07405; MetaNetX MNXR95645

11. Fumarate dependent DHORD (DHORDfum), EC 1.3.98.1
   (S)-Dihydroorotate + Fumarate -> Orotate + Succinate  (cytosol)
   Genes: k141_45_15
   Rhea 30059, 30060; KEGG R01867; MetaNetX MNXR97425

12. Orotate phosphoribosyltransferase (ORPT), EC 2.4.2.10
   Orotidine 5'-phosphate + Diphosphate <-> Orotate + 5-Phospho-alpha-D-ribose 1-diphosphate  (cytosol)
   Genes: k141_54_178 or k141_54_94
   Rhea 10380, 10381; KEGG R01870; MetaNetX MNXR102231

13. Glutamine phosphoribosyldiphosphate amidotransferase (GLUPRT), EC 2.4.2.14
   L-Glutamine + H2O + 5-Phospho-alpha-D-ribose 1-diphosphate -> L-Glutamate + Diphosphate + 5-Phospho-beta-D-ribosylamine  (cytosol)
   Genes: k141_28_143
   Rhea 14905, 14906; KEGG R01072; MetaNetX MNXR100287

14. Phosphoribosylglycinamide synthase (PRAGSr), EC 6.3.4.13
   ATP + Glycine + 5-Phospho-beta-D-ribosylamine <-> ADP + N1-(5-Phospho-D-ribosyl)glycinamide + H+ + Phosphate  (cytosol)
   Genes: k141_28_145
   KEGG R04144; MetaNetX MNXR103139

15. GAR transformylase-T (GART), EC 2.1.2.-
   ATP + Formate + N1-(5-Phospho-D-ribosyl)glycinamide -> ADP + N2-Formyl-N1-(5-phospho-D-ribosyl)glycinamide + H+ + Phosphate  (cytosol)
   Genes: k141_28_126
   Rhea 24829, 24830; KEGG R06974; MetaNetX MNXR100042

16. Aspartate carbamoyltransferase (ASPCT), EC 2.1.3.2
   L-Aspartate + Carbamoyl phosphate -> N-Carbamoyl-L-aspartate + H+ + Phosphate  (cytosol)
   Genes: k141_54_184 or k141_70_59 or (k141_54_183 and k141_54_184)
   Rhea 20013, 20014; KEGG R01397; MetaNetX MNXR96080

17. Dihydroorotase (DHORTS), EC 3.5.2.3
   (S)-Dihydroorotate + H2O <-> N-Carbamoyl-L-aspartate + H+  (cytosol)
   Genes: k141_54_182 or k141_54_184
   Rhea 24296, 24297; KEGG R01993; MetaNetX MNXR97428

18. CTP synthase (glutamine) (CTPS2), EC 6.3.4.2
   ATP + L-Glutamine + H2O + UTP -> ADP + CTP + L-Glutamate + 2 H+ + Phosphate  (cytosol)
   Genes: k141_62_61
   Rhea 26426, 26427; KEGG R00573; MetaNetX MNXR96945

19. Dihydoorotic acid dehydrogenase (quinone8) (DHORD2)
   (S)-Dihydroorotate + Ubiquinone-8 -> Orotate + Ubiquinol-8  (cytosol)
   Genes: k141_45_15 or k141_54_179
   Rhea 28687, 28688; MetaNetX MNXR97418

20. Dihydroorotic acid (menaquinone-8) (DHORD5)
   (S)-Dihydroorotate + Menaquinone 8 -> Menaquinol 8 + Orotate  (cytosol)
   Genes: k141_45_15 or k141_54_179 or (k141_54_179 and k141_54_180)
   Rhea 29199, 29200; MetaNetX MNXR97421

21. Dihydoorotic acid dehydrogenase  irreversible (DHORDi), EC 1.3.99.11
   (S)-Dihydroorotate + O2 -> Hydrogen peroxide + Orotate  (cytosol)
   Genes: k141_54_179 and k141_54_180
   Rhea 15441, 15442; MetaNetX MNXR97426

22. IMP dehydrogenase (IMPD), EC 1.1.1.205
   H2O + IMP + NAD+ -> H+ + NADH + Xanthosine 5'-phosphate  (cytosol)
   Genes: k141_14_69 or k141_54_40 or (k141_14_69 and k141_54_40)
   Rhea 11708, 11709; KEGG R01130; MetaNetX MNXR100830

23. GMP synthase (GMPS), EC 6.3.5.2
   ATP + Ammonium + Xanthosine 5'-phosphate -> AMP + GMP + 2 H+ + Diphosphate  (cytosol)
   Genes: k141_37_55 or k141_55_2
   Rhea 18301, 18302; KEGG R01230; MetaNetX MNXR100383

24. Guanylate kinase  GMPdATP (GK2), EC 2.7.4.8
   DATP + GMP <-> DADP + GDP  (cytosol)
   Genes: k141_70_57
   MetaNetX MNXR100145

25. GMP synthase (GMPS2), EC 6.3.5.2
   ATP + L-Glutamine + H2O + Xanthosine 5'-phosphate -> AMP + L-Glutamate + GMP + 2 H+ + Diphosphate  (cytosol)
   Genes: k141_37_55 or k141_55_2
   Rhea 11680, 11681; KEGG R01231; MetaNetX MNXR100384

26. Orotidine-5'-phosphate decarboxylase (OMPDC), EC 4.1.1.23
   H+ + Orotidine 5'-phosphate -> CO2 + UMP  (cytosol)
   Genes: k141_54_178 or k141_54_181
   Rhea 11596, 11597; KEGG R00965; MetaNetX MNXR102190

27. Phosphoribosylaminoimidazolesuccinocarboxamide synthase (PRASCSi), EC 6.3.2.6
   5-amino-1-(5-phospho-D-ribosyl)imidazole-4-carboxylate + L-Aspartate + ATP -> (S)-2-[5-Amino-1-(5-phospho-D-ribosyl)imidazole-4-carboxamido]succinate + ADP + H+ + Phosphate  (cytosol)
   Genes: k141_28_127
   Rhea 22628, 22629; KEGG R04591; MetaNetX MNXR108987

28. YUMP synthetase (YUMPS)
   Alpha-D-Ribose 5-phosphate + Uracil <-> H2O + Pseudouridine 5 phosphate  (cytosol)
   Genes: k141_26_19 or k141_45_57 or k141_54_101 or (k141_54_101 and k141_70_5)
   MetaNetX MNXR103310